SRR9274778.asm1 (Gibbons-Lab/2021_microbiome_course_data): Purine metabolism
Organism: an organism or community that the file does not name
10 reactions and 7 genes.
The model file names no subsystems; reactions are grouped by the subsystem or pathway that their identifiers have in BiGG, VMH, KEGG or MetaCyc, so a group may be only a fragment of its pathway.

reaction | equation | compartment | EC | gene rule | PMID
AGPOP: DGTP:pyruvate 2-O-phosphotransferase, cytosol | DGDP + H+ + Phosphoenolpyruvate → DGTP + Pyruvate | cytosol | 2.7.1.40 | k141_221_20 | -
ANTDR | ATP + Reduced FMN → DATP + FMN C17H19N4O9P + H2O | cytosol | - | k141_108_38 | -
AP3S | ADP + ATP + 4 H+ → P1,P3-Bis(5-adenosyl) triphosphate + Diphosphate | cytosol | - | k141_21_15 | -
TPHAP | H2O + P1,P3-Bis(5-adenosyl) triphosphate → ADP + AMP + 5 H+ | cytosol | - | - | -
DGNSK: Deoxyguanosine kinase | ATP + Deoxyguanosine → ADP + DGMP + H+ | cytosol | 2.7.1.113, 2.7.1.145, 2.7.1.74 | k141_108_28 | -
GDPDPKE | ATP + GTP + 6 H+ → AMP + PppGpp | cytosol | - | k141_131_231 | -
PPGPPDPE | H2O + PppGpp → GTP + 7 H+ + Diphosphate | cytosol | - | k141_131_231 | -
NDPK9: Nucleoside diphosphate kinase  ATPIDP | ATP + IDP ⇌ ADP + ITP | cytosol | 2.7.4.6 | k141_108_66 or k141_161_13 | -
RNTR2_2 | Reduced FMN + GTP → DGTP + FMN C17H19N4O9P + H2O | cytosol | - | k141_108_38 | -
r0280: DATP:pyruvate O2-phosphotransferase Purine metabolism EC:2.7.1.40 | DADP + H+ + Phosphoenolpyruvate → DATP + Pyruvate | cytosol | 2.7.1.40 | k141_221_20 | -

Genes: k141_221_20, k141_108_38, k141_21_15, k141_108_28, k141_131_231, k141_108_66, k141_161_13